A KEGG organism pathway
Organism: Klebsiella quasivariicola (Prokaryotes > Bacteria > Enterobacteria > Klebsiella)
Genes are placed on KEGG's reference pathway by orthology. The organism may not use every step.
Only part of this genome's gene assignments is listed here. (part 7 of 8)

Further reactions:
* Toluate <=> cis-1,2-Dihydroxy-4-methylcyclohexa-3,5-diene-1-carboxylate. Toluate + Oxygen + NADPH + H+ <=> cis-1,2-Dihydroxy-4-methylcyclohexa-3,5-diene-1-carboxylate + NADP+ (R05291, EC 1.14.12.-). Catalysed by benzoate/toluate 1,2-dioxygenase subunit beta: benB.
* cis-1,2-Dihydroxy-4-methylcyclohexa-3,5-diene-1-carboxylate <=> 4-Methylcatechol. cis-1,2-Dihydroxy-4-methylcyclohexa-3,5-diene-1-carboxylate + NADP+ <=> 4-Methylcatechol + CO2 + NADPH + H+ (R05293, EC 1.3.1.67). Catalysed by dihydroxycyclohexadiene carboxylate dehydrogenase: benD.
* Indolepyruvate <=> Indole-3-acetaldehyde. Indolepyruvate <=> Indole-3-acetaldehyde + CO2 (R01974, EC 4.1.1.74). Catalysed by indolepyruvate decarboxylase: B8P98_08020.
* Phenylacetyl-CoA <=> Phenylacetic acid. Phenylacetyl-CoA + H2O <=> Phenylacetic acid + CoA (R09840, EC 3.1.2.-). Catalysed by acyl-CoA thioesterase: paaD (B8P98_15230).
* 3,4-Dihydroxyphenylacetaldehyde <=> 3,4-Dihydroxyphenylacetate. 3,4-Dihydroxyphenylacetaldehyde + NAD+ + H2O <=> 3,4-Dihydroxyphenylacetate + NADH + H+ (R03300, EC 1.2.1.39). Catalysed by phenylacetaldehyde dehydrogenase: B8P98_15350.
* 3-Hydroxyanthranilate <=> Cinnavalininate. 2 3-Hydroxyanthranilate + 4 Oxygen <=> Cinnavalininate + 2 Superoxide + 2 Hydrogen peroxide + 2 H+ (R02670, EC 1.11.1.21, 1.11.1.6). Catalysed by catalase: B8P98_16160; catalase-peroxidase: katG.
* Nicotinate D-ribonucleotide <=> Nicotinate. Nicotinate D-ribonucleotide + Diphosphate + ADP + Orthophosphate <=> Nicotinate + 5-Phospho-alpha-D-ribose 1-diphosphate + ATP + H2O + H+ (R01724, EC 6.3.4.21). Catalysed by nicotinate phosphoribosyltransferase: pncB (B8P98_18455).
* Nicotinate D-ribonucleotide <=> Deamino-NAD+. Deamino-NAD+ + H2O <=> AMP + Nicotinate D-ribonucleotide (R03004, EC 3.6.1.22, 3.6.1.9). Catalysed by NAD+ diphosphatase: nudC (B8P98_26335); nucleoside triphosphate diphosphatase: B8P98_05465.
* Nicotinate D-ribonucleotide <=> Nicotinate D-ribonucleoside. Nicotinate D-ribonucleotide + H2O <=> Nicotinate D-ribonucleoside + Orthophosphate (R03346, EC 3.1.3.5). Catalysed by 5'-nucleotidase: B8P98_20195; 5'/3'-nucleotidase: B8P98_05610; 5'-nucleotidase / UDP-sugar diphosphatase: ushA.
* Nicotinate D-ribonucleoside <=> Nicotinate. Nicotinate D-ribonucleoside + Orthophosphate <=> Nicotinate + alpha-D-Ribose 1-phosphate + H+ (R02295, EC 2.4.2.1). Catalysed by purine-nucleoside phosphorylase: deoD.
* NAD+ <=> NADP+. ATP + NAD+ <=> ADP + NADP+ (R00104, EC 2.7.1.23). Catalysed by NAD+ kinase: ppnK (B8P98_06450).
* NAD+ <=> NADP+. NADPH + NAD+ + H+ <=> NADP+ + NADH + H+ (R13176, EC 7.1.1.1). Catalysed by proton-translocating NAD(P)+ transhydrogenase subunit alpha: pntA (B8P98_14880).
* dGDP <=> dGTP. dGTP + Pyruvate <=> dGDP + Phosphoenolpyruvate (R01858, EC 2.7.1.40). Catalysed by pyruvate kinase: pyk.
* dGDP <=> dGMP. ATP + dGMP <=> ADP + dGDP (R02090, EC 2.7.4.8). Catalysed by guanylate kinase: B8P98_00595.
* L-Alanine <=> D-Alanine (R00401, EC 5.1.1.1). Catalysed by alanine racemase: alr (B8P98_10820), alr (B8P98_26020).
* (1R,6S)-1,6-Dihydroxycyclohexa-2,4-diene-1-carboxylate <=> Benzoate. Benzoate + NADPH + H+ + Oxygen <=> (1R,6S)-1,6-Dihydroxycyclohexa-2,4-diene-1-carboxylate + NADP+ (R05622, EC 1.14.12.10). Catalysed by benzoate/toluate 1,2-dioxygenase subunit beta: benB.
* Formate <=> CO2. Formate + NAD+ <=> H+ + CO2 + NADH (R00519, EC 1.17.1.9). Catalysed by formate dehydrogenase major subunit: B8P98_27395, fdnG (B8P98_27400); formate dehydrogenase iron-sulfur subunit: fdxH (B8P98_27405); formate dehydrogenase subunit gamma: B8P98_27410.
* 4-Guanidinobutanoate <=> 4-Aminobutanoate. 4-Guanidinobutanoate + H2O <=> 4-Aminobutanoate + Urea (R01990, EC 3.5.3.7). Catalysed by guanidinobutyrase: speB (B8P98_06340).
* Indole <=> L-Tryptophan. L-Serine + Indole <=> L-Tryptophan + H2O (R00674, EC 4.2.1.20). Catalysed by tryptophan synthase alpha chain: B8P98_16055; tryptophan synthase beta chain: trpB.
* 3-Dehydroshikimate <=> Shikimate. Shikimate + PQQ <=> 3-Dehydroshikimate + PQQH2 (R02415, EC 1.1.5.8). Catalysed by quinate dehydrogenase (quinone): B8P98_12730.
* Pyridoxal phosphate <=> Pyridoxamine phosphate. Pyridoxamine phosphate + H2O + Oxygen <=> Pyridoxal phosphate + Ammonia + Hydrogen peroxide (R00277, EC 1.4.3.5). Catalysed by pyridoxamine 5'-phosphate oxidase: pdxH.
* Pyridoxamine phosphate <=> Pyridoxamine. ATP + Pyridoxamine <=> ADP + Pyridoxamine phosphate (R02493, EC 2.7.1.35). Catalysed by pyridoxine kinase: pdxK.
* 2-Dehydro-3-deoxy-D-gluconate <=> (4S)-4,6-Dihydroxy-2,5-dioxohexanoate. 2-Dehydro-3-deoxy-D-gluconate + NAD+ <=> (4S)-4,6-Dihydroxy-2,5-dioxohexanoate + NADH + H+ (R01542, EC 1.1.1.127). Catalysed by 2-dehydro-3-deoxy-D-gluconate 5-dehydrogenase: kduD (B8P98_04705), kduD (B8P98_16140).
* O-Phospho-L-serine <=> L-Cysteine. O-Phospho-L-serine + Hydrogen sulfide <=> L-Cysteine + Orthophosphate (R07274, EC 2.5.1.47). Catalysed by cysteine synthase: cysK, B8P98_21510.
* Thiamine <=> 5-(2-Hydroxyethyl)-4-methylthiazole + 4-Amino-5-hydroxymethyl-2-methylpyrimidine. Thiamine + H2O <=> 4-Amino-5-hydroxymethyl-2-methylpyrimidine + 5-(2-Hydroxyethyl)-4-methylthiazole + H+ (R02133, EC 3.5.99.2). Catalysed by thiaminase (transcriptional activator TenA): tenA (B8P98_13560).
* 4-Amino-5-aminomethyl-2-methylpyrimidine <=> 4-Amino-5-hydroxymethyl-2-methylpyrimidine. 4-Amino-5-aminomethyl-2-methylpyrimidine + H2O <=> 4-Amino-5-hydroxymethyl-2-methylpyrimidine + Ammonia (R09993, EC 3.5.99.2). Catalysed by thiaminase (transcriptional activator TenA): tenA.
* Thymine <=> Thymidine. Thymidine + Orthophosphate <=> Thymine + 2-Deoxy-D-ribose 1-phosphate (R01570, EC 2.4.2.2, 2.4.2.4). Catalysed by thymidine phosphorylase: deoA (B8P98_23920); purine/pyrimidine-nucleoside phosphorylase: B8P98_21890.
* Thymidine <=> dTMP. ATP + Thymidine <=> ADP + dTMP (R01567, EC 2.7.1.21). Catalysed by thymidine kinase: B8P98_11400.
* dTTP <=> dTMP. dTTP + H2O <=> dTMP + Diphosphate (R11323, EC 3.6.1.9). Catalysed by nucleoside triphosphate diphosphatase: B8P98_05465.
* dTMP <=> Thymine. dTMP + H2O <=> Thymine + 2-Deoxy-D-ribose 1-phosphate (R12956, EC 3.2.2.10). Catalysed by pyrimidine/purine-5'-nucleotide nucleosidase: B8P98_05395.
* Thymidine <=> dTMP. dTMP + H2O <=> Thymidine + Orthophosphate (R01569, EC 3.1.3.5, 3.1.3.89). Catalysed by 5'-nucleotidase: B8P98_20195; 5'/3'-nucleotidase: B8P98_05610; 5'-deoxynucleotidase: B8P98_08360; 5'-nucleotidase / UDP-sugar diphosphatase: ushA.
* 3-Hydroxypimeloyl-CoA <=> 3-Oxopimeloyl-CoA. 3-Hydroxypimeloyl-CoA + NAD+ <=> 3-Oxopimeloyl-CoA + NADH + H+ (R05305, EC 1.1.1.35). Catalysed by 3-hydroxyacyl-CoA dehydrogenase / enoyl-CoA hydratase / 3-hydroxybutyryl-CoA epimerase: B8P98_08105; 3-hydroxyacyl-CoA dehydrogenase / enoyl-CoA hydratase / 3-hydroxybutyryl-CoA epimerase / enoyl-CoA isomerase: fadB.
* 3-Oxopimeloyl-CoA <=> Glutaryl-CoA. 3-Oxopimeloyl-CoA + CoA <=> Glutaryl-CoA + Acetyl-CoA (R05586, EC 2.3.1.16). Catalysed by acetyl-CoA acyltransferase: fadI, fadA.
* Biotin <=> Biotinyl-5'-AMP. ATP + Biotin <=> Diphosphate + Biotinyl-5'-AMP (R01074, EC 6.3.4.15). Catalysed by BirA family transcriptional regulator, biotin operon repressor / biotin---[acetyl-CoA-carboxylase] ligase: B8P98_26475.
* Biotinyl-5'-AMP <=> Holo-[carboxylase]. Biotinyl-5'-AMP + Apo-[carboxylase] <=> AMP + Holo-[carboxylase] (R05145, EC 6.3.4.15). Catalysed by BirA family transcriptional regulator, biotin operon repressor / biotin---[acetyl-CoA-carboxylase] ligase: B8P98_26475.
* (S)-Allantoin <=> (R)(-)-Allantoin (R03925, EC 5.1.99.3). Catalysed by allantoin racemase: B8P98_13620.
* Allantoate <=> (S)-Ureidoglycine. Allantoate + H2O <=> (S)-Ureidoglycine + Ammonia + CO2 (R02423, EC 3.5.3.9). Catalysed by allantoate deiminase: B8P98_13765.
* Urea <=> HCO3-. Urea + 2 H2O <=> HCO3- + 2 Ammonia (R13420, EC 3.5.1.5). Catalysed by urease subunit alpha: ureC (B8P98_03485); urease subunit beta: B8P98_03490; urease subunit gamma: B8P98_03495.
* HCO3- <=> CO2. HCO3- + H+ <=> CO2 + H2O (R10092, EC 4.2.1.1). Catalysed by carbonic anhydrase: B8P98_12400, B8P98_22955.
* (S)-Ureidoglycine <=> Glycine. (S)-Ureidoglycine + Glyoxylate <=> Glycine + Oxalureate (R10908, EC 2.6.1.112). Catalysed by (S)-ureidoglycine---glyoxylate transaminase: B8P98_13760.
* Starch <=> Dextrin. Starch <=> Dextrin + Maltose (R02112, EC 3.2.1.1). Catalysed by alpha-amylase: B8P98_00975, B8P98_10220; maltose alpha-D-glucosyltransferase / alpha-amylase: B8P98_13330.
* Maltodextrin <=> Maltose. Maltodextrin + H2O <=> Maltose (R11262, EC 3.2.1.1). Catalysed by alpha-amylase: B8P98_00975, B8P98_10220; maltose alpha-D-glucosyltransferase / alpha-amylase: B8P98_13330.
* Maltose <=> alpha,alpha-Trehalose (R01557, EC 5.4.99.16). Catalysed by maltose alpha-D-glucosyltransferase / alpha-amylase: B8P98_13330.
* Maltose <=> D-Glucose. Amylose + n D-Glucose <=> n Maltose (R05196, EC 2.4.1.25). Catalysed by 4-alpha-glucanotransferase: B8P98_01710.
* Tetrahydrobiopterin <=> 7,8-Dihydrobiopterin. Tetrahydrobiopterin + NADP+ <=> 7,8-Dihydrobiopterin + NADPH + H+ (R11765, EC 1.5.1.3). Catalysed by dihydrofolate reductase: folA.
* Naringenin <=> Naringenin 7-O-beta-D-glucoside. Naringenin 7-O-beta-D-glucoside + H2O <=> Naringenin + beta-D-Glucose (R13081, EC 3.2.1.21). Catalysed by beta-glucosidase: B8P98_09035.
* Tyramine <=> 4-Hydroxyphenylacetaldehyde. Tyramine + H2O + Oxygen <=> 4-Hydroxyphenylacetaldehyde + Ammonia + Hydrogen peroxide (R02382, EC 1.4.3.21). Catalysed by primary-amine oxidase: B8P98_15285.
* 1,3-Diaminopropane <=> 3-Aminopropanal. 1,3-Diaminopropane + Oxygen + H2O <=> 3-Aminopropanal + Ammonia + Hydrogen peroxide (R03139, EC 1.4.3.21). Catalysed by primary-amine oxidase: B8P98_15285.
* (S)-4-Hydroxymandelonitrile <=> Dhurrin. Dhurrin + H2O <=> (S)-4-Hydroxymandelonitrile + beta-D-Glucose (R10035, EC 3.2.1.21). Catalysed by beta-glucosidase: B8P98_09035.
* 2-Hydroxyhepta-2,4-dienedioate <=> 2,4-Dihydroxyhept-2-enedioate. 2-Hydroxyhepta-2,4-dienedioate + H2O <=> 2,4-Dihydroxyhept-2-enedioate (R06897, EC 4.2.1.-). Catalysed by 2-oxo-hept-3-ene-1,7-dioate hydratase: hpaH (B8P98_24220).
* 2-Oxohept-3-enedioate <=> 2,4-Dihydroxyhept-2-enedioate. 2-Oxohept-3-enedioate + H2O <=> 2,4-Dihydroxyhept-2-enedioate (R04132, EC 4.2.1.-). Catalysed by 2-oxo-hept-3-ene-1,7-dioate hydratase: hpaH.
* L-Ribulose 5-phosphate <=> L-Ribulose. ATP + L-Ribulose <=> ADP + L-Ribulose 5-phosphate (R02439, EC 2.7.1.16). Catalysed by L-ribulokinase: araB.
* S-(Hydroxymethyl)glutathione <=> S-Formylglutathione. S-(Hydroxymethyl)glutathione + NAD+ <=> S-Formylglutathione + NADH + H+ (R06983, EC 1.1.1.284). Catalysed by S-(hydroxymethyl)glutathione dehydrogenase / alcohol dehydrogenase: B8P98_12725.
* S-Formylglutathione <=> Formate. S-Formylglutathione + H2O <=> Formate + Glutathione (R00527, EC 3.1.2.12). Catalysed by S-formylglutathione hydrolase: fghA (B8P98_08865).
* Molybdoenzyme molybdenum cofactor <=> Guanylyl molybdenum cofactor. Molybdoenzyme molybdenum cofactor + GTP <=> Guanylyl molybdenum cofactor + Diphosphate (R11581, EC 2.7.7.77). Catalysed by molybdenum cofactor guanylyltransferase: mobA (B8P98_27550).
* Ureidoacrylate <=> Aminoacrylate. Ureidoacrylate + H2O <=> Aminoacrylate + Carbamate (R09980, EC 3.5.1.110). Catalysed by ureidoacrylate peracid hydrolase: rutB.
* Dopamine <=> 3,4-Dihydroxyphenylacetaldehyde. Dopamine + H2O + Oxygen <=> 3,4-Dihydroxyphenylacetaldehyde + Ammonia + Hydrogen peroxide (R04300, EC 1.4.3.21). Catalysed by primary-amine oxidase: B8P98_15285.
* 5-Oxoproline <=> L-Glutamate. ATP + 5-Oxoproline + 2 H2O <=> ADP + Orthophosphate + L-Glutamate (R00251, EC 3.5.2.9). Catalysed by 5-oxoprolinase (ATP-hydrolysing) subunit A: B8P98_20025; 5-oxoprolinase (ATP-hydrolysing) subunit B: B8P98_20035; 5-oxoprolinase (ATP-hydrolysing) subunit C: B8P98_20030.
* Propanoate <=> Propanoyl-CoA. ATP + Propanoate + CoA <=> AMP + Diphosphate + Propanoyl-CoA (R00925, EC 6.2.1.1). Catalysed by acetyl-CoA synthetase: acs.
* Propanoate <=> Propanoyl phosphate. ATP + Propanoate <=> ADP + Propanoyl phosphate (R01353, EC 2.7.2.1). Catalysed by acetate kinase: B8P98_08335.
* D-Tagatose 6-phosphate <=> D-Tagatose 1,6-bisphosphate. D-Tagatose 6-phosphate + ATP <=> D-Tagatose 1,6-bisphosphate + ADP (R03236, EC 2.7.1.11). Catalysed by 6-phosphofructokinase 1: pfkA, B8P98_27375; 6-phosphofructokinase 2: B8P98_11485.
* D-Tagatose 1,6-bisphosphate <=> D-Glyceraldehyde 3-phosphate. D-Tagatose 1,6-bisphosphate <=> Glycerone phosphate + D-Glyceraldehyde 3-phosphate (R01069, EC 4.1.2.40). Catalysed by D-tagatose-1,6-bisphosphate aldolase subunit GatZ/KbaZ: B8P98_03050, B8P98_04310.
* D-Tagatose 6-phosphate <=> D-Tagatose 1,6-bisphosphate. CTP + D-Tagatose 6-phosphate <=> CDP + D-Tagatose 1,6-bisphosphate (R03237, EC 2.7.1.11). Catalysed by 6-phosphofructokinase 1: pfkA, B8P98_27375; 6-phosphofructokinase 2: B8P98_11485.
* D-Tagatose 6-phosphate <=> D-Tagatose 1,6-bisphosphate. UTP + D-Tagatose 6-phosphate <=> UDP + D-Tagatose 1,6-bisphosphate (R03238, EC 2.7.1.11). Catalysed by 6-phosphofructokinase 1: pfkA, B8P98_27375; 6-phosphofructokinase 2: B8P98_11485.
* D-Tagatose 6-phosphate <=> D-Tagatose 1,6-bisphosphate. ITP + D-Tagatose 6-phosphate <=> IDP + D-Tagatose 1,6-bisphosphate (R03239, EC 2.7.1.11). Catalysed by 6-phosphofructokinase 1: pfkA, B8P98_27375; 6-phosphofructokinase 2: B8P98_11485.
* Glycerone <=> Glycerone phosphate. Phosphoenolpyruvate + Glycerone <=> Pyruvate + Glycerone phosphate (R01012, EC 2.7.1.121). Catalysed by phosphoenolpyruvate---glycerone phosphotransferase subunit DhaL: dhaL (B8P98_03315); phosphoenolpyruvate---glycerone phosphotransferase subunit DhaM: B8P98_03310.
* Glycerone <=> Glycerol. Glycerol + NAD+ <=> Glycerone + NADH + H+ (R01034, EC 1.1.1.6). Catalysed by glycerol dehydrogenase: gldA (B8P98_03340), gldA (B8P98_27130).
* 4-Aminobutyraldehyde <=> 4-Aminobutanoate. 4-Aminobutyraldehyde + NAD+ + H2O <=> 4-Aminobutanoate + NADH + H+ (R02549, EC 1.2.1.19). Catalysed by aminobutyraldehyde dehydrogenase: patD.
* N-Methylputrescine <=> 1-Methylpyrrolinium. N-Methylputrescine + Oxygen + H+ <=> 1-Methylpyrrolinium + Hydrogen peroxide + Ammonia (R04027, EC 1.4.3.21). Catalysed by primary-amine oxidase: B8P98_15285.
* Putrescine <=> 4-Aminobutyraldehyde. Putrescine + 2-Oxoglutarate <=> 4-Aminobutyraldehyde + L-Glutamate (R01155, EC 2.6.1.82). Catalysed by putrescine aminotransferase: ygjG.
* 3,4-Dihydroxymandelaldehyde <=> 3,4-Dihydroxyphenylethyleneglycol. 3,4-Dihydroxyphenylethyleneglycol + NAD+ <=> 3,4-Dihydroxymandelaldehyde + NADH + H+ (R04880, EC 1.1.1.1). Catalysed by alcohol dehydrogenase: fucO; S-(hydroxymethyl)glutathione dehydrogenase / alcohol dehydrogenase: B8P98_12725; acetaldehyde dehydrogenase / alcohol dehydrogenase: B8P98_11405; alcohol dehydrogenase, propanol-preferring: B8P98_13245.
* L-Glutamate 5-semialdehyde <=> L-Glutamate. L-Glutamate 5-semialdehyde + NAD+ + H2O <=> L-Glutamate + NADH + H+ (R00245, EC 1.2.1.88). Catalysed by RHH-type transcriptional regulator, proline utilization regulon repressor / proline dehydrogenase / delta 1-pyrroline-5-carboxylate dehydrogenase: putA.
* UDP-L-arabinose <=> UDP-L-arabinofuranose (R09009, EC 5.4.99.9). Catalysed by UDP-galactopyranose mutase: glf.
* Lactose <=> alpha-D-Glucose + D-Galactose. Lactose + H2O <=> alpha-D-Glucose + D-Galactose (R01678, EC 3.2.1.23). Catalysed by beta-galactosidase: lacZ (B8P98_14430), lacZ (B8P98_28390).
* Raffinose <=> Sucrose. Raffinose + H2O <=> D-Galactose + Sucrose (R01103, EC 3.2.1.22). Catalysed by alpha-galactosidase: B8P98_25670; alpha-galactosidase: B8P98_27320.
* Melibiose <=> D-Glucose. Melibiose + H2O <=> D-Galactose + D-Glucose (R01101, EC 3.2.1.22). Catalysed by alpha-galactosidase: B8P98_25670; alpha-galactosidase: B8P98_27320.
* D-Gal alpha 1->6D-Gal alpha 1->6D-Glucose <=> D-Galactose. D-Gal alpha 1->6D-Gal alpha 1->6D-Glucose + H2O <=> D-Galactose + Melibiose (R05549, EC 3.2.1.22). Catalysed by alpha-galactosidase: B8P98_25670; alpha-galactosidase: B8P98_27320.
* Raffinose <=> Stachyose. Stachyose + H2O <=> Raffinose + D-Galactose (R03634, EC 3.2.1.22). Catalysed by alpha-galactosidase: B8P98_25670; alpha-galactosidase: B8P98_27320.
* sn-Glycerol 3-phosphate <=> Glycerol. ATP + Glycerol <=> ADP + sn-Glycerol 3-phosphate (R00847, EC 2.7.1.30). Catalysed by glycerol kinase: glpK (B8P98_00515).
* sn-Glycerol 3-phosphate <=> Glycerone phosphate. sn-Glycerol 3-phosphate + FAD <=> Glycerone phosphate + FADH2 (R00848, EC 1.1.5.3). Catalysed by glycerol-3-phosphate dehydrogenase subunit C: glpC (B8P98_08535).
* 1,2-Diacyl-sn-glycerol <=> Phosphatidate. ATP + 1,2-Diacyl-sn-glycerol <=> ADP + Phosphatidate (R02240, EC 2.7.1.107). Catalysed by diacylglycerol kinase (ATP): B8P98_26070.
* N-Acetyl-D-glucosamine 6-phosphate <=> D-Glucosamine 6-phosphate. N-Acetyl-D-glucosamine 6-phosphate + H2O <=> D-Glucosamine 6-phosphate + Acetate (R02059, EC 3.5.1.25). Catalysed by N-acetylglucosamine-6-phosphate deacetylase: B8P98_20185.
* N-Acetyl-D-glucosamine 6-phosphate <=> N-Acetyl-D-mannosamine 6-phosphate (R02087, EC 5.1.3.9). Catalysed by N-acylglucosamine-6-phosphate 2-epimerase: B8P98_02565.
* N-Acetyl-D-glucosamine 6-phosphate <=> N-Acetylmuramic acid 6-phosphate. (R)-Lactate + N-Acetyl-D-glucosamine 6-phosphate <=> N-Acetylmuramic acid 6-phosphate + H2O (R08555, EC 4.2.1.126). Catalysed by N-acetylmuramic acid 6-phosphate etherase: murQ (B8P98_00320), B8P98_14730.
* Ethylene glycol <=> Glycolaldehyde. Ethylene glycol + NAD+ <=> Glycolaldehyde + NADH + H+ (R01781, EC 1.1.1.77). Catalysed by lactaldehyde reductase: B8P98_05320.
* Lactosylceramide <=> Globotriaosylceramide. H2O + Globotriaosylceramide <=> D-Galactose + Lactosylceramide (R05961, EC 3.2.1.22). Catalysed by alpha-galactosidase: B8P98_25670; alpha-galactosidase: B8P98_27320.
* Globotriaosylceramide <=> Globoside. H2O + Globoside <=> N-Acetyl-D-galactosamine + Globotriaosylceramide (R05963, EC 3.2.1.52). Catalysed by hexosaminidase: B8P98_24815.
* GM3 <=> GM2. GM2 + H2O <=> GM3 + N-Acetyl-D-galactosamine (R06004, EC 3.2.1.52). Catalysed by hexosaminidase: B8P98_24815.
* Ethanolamine <=> Acetaldehyde. Ethanolamine <=> Acetaldehyde + Ammonia (R00749, EC 4.3.1.7). Catalysed by ethanolamine ammonia-lyase large subunit: B8P98_07775; ethanolamine utilization protein EutA: eutA (B8P98_07515).
* CDP-diacylglycerol <=> Phosphatidylglycerophosphate. CDP-diacylglycerol + sn-Glycerol 3-phosphate <=> CMP + Phosphatidylglycerophosphate (R01801, EC 2.7.8.5). Catalysed by CDP-diacylglycerol---glycerol-3-phosphate 3-phosphatidyltransferase: pgsA (B8P98_10265).
* Cardiolipin <=> Phosphatidylglycerol. 2 Phosphatidylglycerol <=> Cardiolipin + Glycerol (R07390, EC 2.7.8.-). Catalysed by cardiolipin synthase A/B: cls (B8P98_11450).
* D-Glucose 6-phosphate <=> D-Glucose. ATP + D-Glucose <=> ADP + D-Glucose 6-phosphate (R00299, EC 2.7.1.2). Catalysed by glucokinase: B8P98_08030.
* D-Glucose 6-phosphate <=> D-Fructose 6-phosphate (R00771, EC 5.3.1.9). Catalysed by glucose-6-phosphate isomerase: B8P98_26145.
* Lactosylceramide <=> Glucosylceramide. Lactosylceramide + H2O <=> Glucosylceramide + D-Galactose (R03355, EC 3.2.1.23). Catalysed by beta-galactosidase: lacZ.
* Lactosylceramide sulfate <=> Gangliotriaosylceramide-II3 sulfate. Gangliotriaosylceramide-II3 sulfate + H2O <=> Lactosylceramide sulfate + N-Acetyl-D-galactosamine (R12963, EC 3.2.1.52). Catalysed by hexosaminidase: B8P98_24815.
* Glutathione <=> Cys-Gly. Glutathione + H2O <=> Cys-Gly + L-Glutamate (R00494, EC 3.4.19.13). Catalysed by gamma-glutamyltranspeptidase / glutathione hydrolase: B8P98_01590.
* Cys-Gly <=> Glycine + L-Cysteine. Cys-Gly + H2O <=> L-Cysteine + Glycine (R00899, EC 3.4.11.1, 3.4.11.2, 3.4.11.23, 3.4.13.-). Catalysed by leucyl aminopeptidase: B8P98_24740; aminopeptidase N: B8P98_18450; dipeptidase D: B8P98_22350; PepB aminopeptidase: B8P98_07140.
* Glutathione <=> (5-L-Glutamyl)-L-amino acid. Glutathione + L-Amino acid <=> Cys-Gly + (5-L-Glutamyl)-L-amino acid (R01262, EC 2.3.2.2). Catalysed by gamma-glutamyltranspeptidase / glutathione hydrolase: B8P98_01590.
* Glutathione <=> R-S-Glutathione. RX + Glutathione <=> Halide + R-S-Glutathione (R03522, EC 2.5.1.18). Catalysed by glutathione S-transferase: B8P98_01280, B8P98_08315, B8P98_12625, B8P98_19250, B8P98_25890.
* R-S-Glutathione <=> R-S-Cysteinylglycine. R-S-Glutathione + H2O <=> R-S-Cysteinylglycine + L-Glutamate (R03916, EC 2.3.2.2). Catalysed by gamma-glutamyltranspeptidase / glutathione hydrolase: B8P98_01590.
* R-S-Cysteinylglycine <=> S-Substituted L-cysteine. R-S-Cysteinylglycine + H2O <=> S-Substituted L-cysteine + Glycine (R04951, EC 3.4.11.1, 3.4.11.2, 3.4.11.23, 3.4.13.-). Catalysed by leucyl aminopeptidase: B8P98_24740; aminopeptidase N: B8P98_18450; dipeptidase D: B8P98_22350; PepB aminopeptidase: B8P98_07140.
* Glutathione disulfide <=> Glutathione. 2 Glutathione + NADP+ <=> Glutathione disulfide + NADPH + H+ (R00115, EC 1.8.1.7). Catalysed by glutathione reductase (NADPH): B8P98_01285.
* Glutathione <=> 5-Oxoproline + Cys-Gly. Glutathione <=> Cys-Gly + 5-Oxoproline (R11861, EC 4.3.2.7). Catalysed by glutathione-specific gamma-glutamylcyclotransferase: B8P98_11245.
* Glutathione disulfide <=> Glutathione. Hydrogen peroxide + 2 Glutathione <=> Glutathione disulfide + 2 H2O (R00274, EC 1.11.1.9). Catalysed by glutathione peroxidase: B8P98_11565, B8P98_16390.
* L-Fucose <=> L-Fuculose (R03163, EC 5.3.1.25, 5.3.1.3). Catalysed by L-fucose/D-arabinose isomerase: fucI (B8P98_05305).
* L-Fuculose <=> L-Fuculose 1-phosphate. ATP + L-Fuculose <=> ADP + L-Fuculose 1-phosphate (R03241, EC 2.7.1.51). Catalysed by L-fuculokinase: B8P98_05300.
* L-Fuculose 1-phosphate <=> Glycerone phosphate. L-Fuculose 1-phosphate <=> Glycerone phosphate + (S)-Lactaldehyde (R02262, EC 4.1.2.17). Catalysed by L-fuculose-phosphate aldolase: fucA.
* (R)-Malate <=> Pyruvate. (R)-Malate + NAD+ <=> Pyruvate + CO2 + NADH + H+ (R00215, EC 1.1.1.83). Catalysed by tartrate dehydrogenase/decarboxylase / D-malate dehydrogenase: B8P98_16065, B8P98_18195.
* (R,R)-Tartaric acid <=> Oxaloacetate. (R,R)-Tartaric acid <=> Oxaloacetate + H2O (R00339, EC 4.2.1.32). Catalysed by L(+)-tartrate dehydratase alpha subunit: B8P98_02490; L(+)-tartrate dehydratase beta subunit: B8P98_02495.
* 4-Hydroxy-2-oxoglutarate <=> Glyoxylate. 4-Hydroxy-2-oxoglutarate <=> Pyruvate + Glyoxylate (R00470, EC 4.1.3.42). Catalysed by 2-dehydro-3-deoxyphosphogluconate aldolase / (4S)-4-hydroxy-2-oxoglutarate aldolase: B8P98_10500.
* L-Asparagine <=> L-Aspartate. ATP + L-Aspartate + Ammonia <=> AMP + Diphosphate + L-Asparagine (R00483, EC 6.3.1.1). Catalysed by aspartate--ammonia ligase: B8P98_27650.
* L-Asparagine <=> L-Aspartate. L-Asparagine + H2O <=> L-Aspartate + Ammonia (R00485, EC 3.5.1.1). Catalysed by L-asparaginase: B8P98_16325, B8P98_16550; L-asparaginase / beta-aspartyl-peptidase: B8P98_19305.
* L-Asparagine <=> L-Aspartate. ATP + L-Aspartate + L-Glutamine + H2O <=> AMP + Diphosphate + L-Asparagine + L-Glutamate (R00578, EC 6.3.5.4). Catalysed by asparagine synthase (glutamine-hydrolysing): asnB (B8P98_20200).
* ITP <=> IDP. ITP + H2O <=> IDP + Orthophosphate (R00719, EC 3.6.1.73). Catalysed by inosine/xanthosine triphosphatase: B8P98_23855.
* ITP <=> IMP. ITP + H2O <=> IMP + Diphosphate (R00720, EC 3.6.1.66). Catalysed by XTP/dITP diphosphohydrolase: B8P98_03900; nucleoside triphosphate diphosphatase: B8P98_05465.
* ITP <=> IDP. ATP + IDP <=> ADP + ITP (R00722, EC 2.7.4.6). Catalysed by nucleoside-diphosphate kinase: B8P98_07175.
* Ethanol <=> Acetaldehyde. Ethanol + NAD+ <=> Acetaldehyde + NADH + H+ (R00754, EC 1.1.1.1). Catalysed by alcohol dehydrogenase: fucO; S-(hydroxymethyl)glutathione dehydrogenase / alcohol dehydrogenase: B8P98_12725; alcohol dehydrogenase: B8P98_07505; acetaldehyde dehydrogenase / alcohol dehydrogenase: B8P98_11405; alcohol dehydrogenase, propanol-preferring: B8P98_13245.
* Mannitol <=> D-Fructose. Mannitol + NAD+ <=> D-Fructose + NADH + H+ (R00868, EC 1.1.1.11). Catalysed by D-arabinitol 4-dehydrogenase: B8P98_09155.
* ADP-ribose <=> D-Ribose 5-phosphate. ADP-ribose + H2O <=> AMP + D-Ribose 5-phosphate (R01054, EC 3.6.1.13, 3.6.1.-). Catalysed by ADP-ribose diphosphatase: B8P98_00415, B8P98_03590; ADP compounds hydrolase: B8P98_01800.
* Butanal <=> Butanoyl-CoA. Butanal + CoA + NAD+ <=> Butanoyl-CoA + NADH + H+ (R01172, EC 1.2.1.10). Catalysed by acetaldehyde dehydrogenase / alcohol dehydrogenase: B8P98_11405; acetaldehyde dehydrogenase: B8P98_11810.
* 2-Oxosuccinamate <=> Oxaloacetate. 2-Oxosuccinamate + H2O <=> Oxaloacetate + Ammonia (R00348, EC 3.5.1.3). Catalysed by omega-amidase: B8P98_22430.
* Phenyllactate <=> Phenylpyruvate. Phenyllactate + NAD+ <=> Phenylpyruvate + NADH + H+ (R01370, EC 1.1.1.237). Catalysed by hydroxycarboxylate dehydrogenase B: B8P98_11955.
* Phenyllactate <=> Phenylpyruvate. Phenyllactate + NADP+ <=> Phenylpyruvate + NADPH + H+ (R01371, EC 1.1.1.237). Catalysed by hydroxycarboxylate dehydrogenase B: B8P98_11955.
* 1,4-beta-D-Xylan <=> D-Xylose. D-Xylose + 1,4-beta-D-Xylan <=> 1,4-beta-D-Xylan + H2O (R01433, EC 3.2.1.37). Catalysed by xylan 1,4-beta-xylosidase: B8P98_24550.
* D-Xylose <=> D-Xylulose (R01432, EC 5.3.1.5). Catalysed by xylose isomerase: xylA.
* Cob(I)alamin <=> Cobamide coenzyme. ATP + Cob(I)alamin <=> Triphosphate + Cobamide coenzyme (R01492, EC 2.5.1.154, 2.5.1.17). Catalysed by cob(I)alamin adenosyltransferase: B8P98_03350; ethanolamine utilization cobalamin adenosyltransferase: B8P98_07475; cob(I)alamin adenosyltransferase: cobO.
* Deoxycytidine <=> dCMP. dCMP + H2O <=> Deoxycytidine + Orthophosphate (R01664, EC 3.1.3.5, 3.1.3.89). Catalysed by 5'-nucleotidase: B8P98_20195; 5'/3'-nucleotidase: B8P98_05610; 5'-deoxynucleotidase: B8P98_08360; 5'-nucleotidase / UDP-sugar diphosphatase: ushA.
* Pyridoxal <=> Pyridoxamine. Pyridoxamine + H2O + Oxygen <=> Pyridoxal + Ammonia + Hydrogen peroxide (R01710, EC 1.4.3.5). Catalysed by pyridoxamine 5'-phosphate oxidase: pdxH.
* Pyridoxal <=> Pyridoxine. Pyridoxine + Oxygen <=> Pyridoxal + Hydrogen peroxide (R01711, EC 1.4.3.5). Catalysed by pyridoxamine 5'-phosphate oxidase: pdxH.
* 2-Keto-D-gluconic acid <=> D-Gluconic acid. D-Gluconic acid + NADP+ <=> 2-Keto-D-gluconic acid + NADPH + H+ (R01739, EC 1.1.1.215). Catalysed by glyoxylate/hydroxypyruvate/2-ketogluconate reductase: B8P98_01085.
* Quinate <=> 3-Dehydroquinate. Quinate + PQQ <=> PQQH2 + 3-Dehydroquinate (R01873, EC 1.1.5.8). Catalysed by quinate dehydrogenase (quinone): B8P98_12730.
* Glutathionylspermidine <=> Spermidine + Glutathione. ATP + Glutathione + Spermidine <=> ADP + Orthophosphate + Glutathionylspermidine (R01917, EC 6.3.1.8). Catalysed by glutathionylspermidine amidase/synthetase: B8P98_03730.
* Glutathionylspermidine <=> Spermidine + Glutathione. Glutathionylspermidine + H2O <=> Glutathione + Spermidine (R01918, EC 3.5.1.78). Catalysed by glutathionylspermidine amidase/synthetase: B8P98_03730.
* O-Acetyl-L-homoserine <=> L-Homocysteine. O-Acetyl-L-homoserine + Thiosulfate + Thioredoxin + H+ <=> L-Homocysteine + Sulfite + Thioredoxin disulfide + Acetate (R02026). Catalysed by cystathionine gamma-synthase: B8P98_27160.
* Mannitol <=> D-Mannitol 1-phosphate. D-Mannitol 1-phosphate + H2O <=> Mannitol + Orthophosphate (R02167, EC 3.1.3.22). Catalysed by mannitol-1-/sugar-/sorbitol-6-phosphatase: B8P98_04330, B8P98_08350; mannitol-1-/sugar-/sorbitol-6-/2-deoxyglucose-6-phosphatase: B8P98_09170, B8P98_16135.
* D-Mannitol 1-phosphate <=> D-Fructose 6-phosphate. D-Mannitol 1-phosphate + NAD+ <=> D-Fructose 6-phosphate + NADH + H+ (R00758, EC 1.1.1.17). Catalysed by mannitol-1-phosphate 5-dehydrogenase: B8P98_00885.
* Propane-1,2-diol <=> (S)-Lactaldehyde. Propane-1,2-diol + NAD+ <=> (S)-Lactaldehyde + NADH + H+ (R02257, EC 1.1.1.77). Catalysed by lactaldehyde reductase: B8P98_05320.
* (S)-Lactaldehyde <=> (S)-Lactate. (S)-Lactaldehyde + NAD+ + H2O <=> (S)-Lactate + NADH + H+ (R01446, EC 1.2.1.22). Catalysed by lactaldehyde dehydrogenase / glycolaldehyde dehydrogenase: B8P98_15090.
* (S)-Lactaldehyde <=> Methylglyoxal. (S)-Lactaldehyde + NAD+ <=> Methylglyoxal + NADH + H+ (R10715, EC 1.1.1.6). Catalysed by glycerol dehydrogenase: gldA.

The pathway described above: Metabolic pathways - Klebsiella quasivariicola
KEGG pathway kqv01100
